One subsystem of Path2Models BMID000000142599, a genome-scale metabolic model of Gluconacetobacter diazotrophicus (strain ATCC 49037 / DSM 5601 / PAl5): 14 reactions and 19 genes.
The model assigns no subsystems; reactions are grouped by the KEGG pathway of their KEGG reaction, so a group may be only a fragment of its pathway. Arrows are two-way because the pipeline did not curate directions.

1. UDP-N-acetylmuramoyl-L-alanyl-D-glutamyl-meso-2,6-diaminoheptanedioate:D-alanyl-D-alanine ligase(ADP-forming), EC 6.3.2.10, 6.3.2.15
   H(+) + UDP-N-acetylmuramoyl-L-alanyl-D-glutamyl-6-carboxy-L-lysyl-D-alanyl-D-alanine + ADP + phosphate ⇌ UDP-N-acetylmuramoyl-L-alanyl-D-gamma-glutamyl-meso-2,6-diaminoheptanedioate(4-) + ATP + D-alanyl-D-alanine  (intracellular)
   Genes: GDIA_RS15925 or MetaCyc_GJPS_3242_MONOMER

2. D-alanine:D-alanine ligase (ADP-forming), EC 6.3.2.4
   H(+) + D-alanyl-D-alanine + ADP + phosphate ⇌ 2 D-alanine zwitterion + ATP  (intracellular)
   Genes: GDIA_RS15890 or MetaCyc_GJPS_3248_MONOMER

3. UDP-N-acetylmuramoyl-L-alanyl-D-glutamyl-L-lysine:alanyl-D-alanine ligase (ADP-forming), EC 6.3.2.10
   H(+) + ADP + UDP-N-acetyl-alpha-D-muramoyl-L-alanyl-gamma-D-glutamyl-L-lysyl-D-alanyl-D-alanine + phosphate ⇌ ATP + D-alanyl-D-alanine + UDP-N-acetylmuramoyl-L-alanyl-D-gamma-glutamyl-L-lysine(3-)  (intracellular)
   Genes: GDIA_RS15925

4. UDP-N-acetylmuramoyl-L-alanyl-D-glutamate:(L)-meso-2,6-diaminoheptanedioate gamma-ligase (ADP-forming), EC 6.3.2.13
   H(+) + UDP-N-acetylmuramoyl-L-alanyl-D-gamma-glutamyl-meso-2,6-diaminoheptanedioate(4-) + ADP + phosphate ⇌ ATP + meso-2,6-diaminopimelic acid dizwitterion + UDP-N-acetylmuramoyl-L-alanyl-D-glutamate(4-)  (intracellular)
   Genes: GDIA_RS15930 or MetaCyc_GJPS_3241_MONOMER

5. UDP-N-acetylmuramoyl-L-alanine:D-glutamate ligase(ADP-forming), EC 6.3.2.9
   H(+) + ADP + phosphate + UDP-N-acetylmuramoyl-L-alanyl-D-glutamate(4-) ⇌ UDP-N-acetylmuramoyl-L-alaninate(3-) + ATP + D-glutamate  (intracellular)
   Genes: murD or MetaCyc_GJPS_3244_MONOMER

6. UDP-N-acetylmuramate:L-alanine ligase (ADP-forming), EC 6.3.2.8
   H(+) + UDP-N-acetylmuramoyl-L-alaninate(3-) + ADP + phosphate ⇌ ATP + L-alanine zwitterion + UDP-N-acetyl-alpha-D-muramate  (intracellular)
   Genes: murC or MetaCyc_GJPS_3247_MONOMER

7. UDP-N-acetylmuramate:NADP+ oxidoreductase, EC 1.1.1.158
   H(+) + NADH(2-) + UDP-N-acetyl-3-O-(1-carboxylatovinyl)-alpha-D-glucosamine ⇌ UDP-N-acetyl-alpha-D-muramate + NAD(+)  (intracellular)
   Genes: murB

8. UDP-N-acetylmuramate:NADP+ oxidoreductase, EC 1.1.1.158
   H(+) + UDP-N-acetyl-3-O-(1-carboxylatovinyl)-alpha-D-glucosamine + NADPH ⇌ NADP(+) + UDP-N-acetyl-alpha-D-muramate  (intracellular)
   Genes: murB or MetaCyc_GJPS_3248_MONOMER

9. undecaprenyl-diphosphate phosphohydrolase, EC 3.6.1.27
   H2O + Undecaprenyl diphosphate ⇌ H(+) + ditrans,octacis-undecaprenyl phosphate + phosphate  (intracellular)
   Genes: GDIA_RS00110 or MetaCyc_GJPS_1825_MONOMER

10. UDPMurAc(oyl-L-Ala-D-gamma-Glu-L-Lys-D-Ala-D-Ala):undecaprenyl-phosphate phospho-N-acetylmuramoyl-pentapeptide-transferase, EC 2.7.8.13
   undecaprenyldiphosphonato-N-acetylmuramoyl-L-alanyl-D-gamma-glutamyl-L-lysyl-D-alanyl-D-alanine + UMP(2-) ⇌ UDP-N-acetyl-alpha-D-muramoyl-L-alanyl-gamma-D-glutamyl-L-lysyl-D-alanyl-D-alanine + ditrans,octacis-undecaprenyl phosphate  (intracellular)
   Genes: mraY

11. UDP-N-acetylmuramoyl-L-alanyl-gamma-D-glutamyl-meso-2,6-diaminopimeloyl-D-alanyl-D-alanine:undecaprenyl-phosphate phospho-N-acetylmuramoyl-pentapeptide-transferase, EC 2.7.8.13
   UDP-N-acetylmuramoyl-L-alanyl-D-glutamyl-6-carboxy-L-lysyl-D-alanyl-D-alanine + ditrans,octacis-undecaprenyl phosphate ⇌ N-acetylmuramoyl-L-alanyl-D-glutamyl-meso-2,6-diaminopimelyl-D-alanyl-D-alanine-diphosphoundecaprenol + UMP(2-)  (intracellular)
   Genes: mraY or MetaCyc_GJPS_3243_MONOMER

12. UDP-N-acetyl-D-glucosamine:undecaprenyl-diphospho-N-acetylmuramoyl-L-alanyl-gamma-D-glutamyl-meso-2,6-diaminopimeloyl-D-alanyl-D-alanine 4-beta-N-acetylglucosaminlytransferase, EC 2.4.1.227
   H(+) + N-acetylmuramoyl-L-alanyl-D-glutamyl-meso-2,6-diaminopimelyl-D-alanyl-D-alanine-diphosphoundecaprenyl-N-acetylglucosamine + UDP ⇌ N-acetylmuramoyl-L-alanyl-D-glutamyl-meso-2,6-diaminopimelyl-D-alanyl-D-alanine-diphosphoundecaprenol + UDP-N-acetyl-alpha-D-glucosamine(2-)  (intracellular)
   Genes: murG or MetaCyc_GJPS_3246_MONOMER

13. Phosphoenolpyruvate:UDP-N-acetyl-D-glucosamine 1-carboxyvinyl-transferase, EC 2.5.1.7
   UDP-N-acetyl-alpha-D-glucosamine(2-) + phosphoenolpyruvate ⇌ UDP-N-acetyl-3-O-(1-carboxylatovinyl)-alpha-D-glucosamine + phosphate  (intracellular)
   Genes: murA or MetaCyc_GJPS_1466_MONOMER

14. UDP-N-acetyl-D-glucosamine:N-acetyl-alpha-D-muramyl(oyl-L-Ala-gamma-D-Glu-L-Lys-D-Ala-D-Ala)-diphosphoundecaprenol 4-beta-N-acetylglucosaminlytransferase, EC 2.4.1.227
   H(+) + undecaprenyldiphosphonato-N-acetyl-(N-acetylglucosaminyl)muramoyl-L-alanyl-gamma-D-glutamyl-L-lysyl-D-alanyl-D-alanine + UDP ⇌ undecaprenyldiphosphonato-N-acetylmuramoyl-L-alanyl-D-gamma-glutamyl-L-lysyl-D-alanyl-D-alanine + UDP-N-acetyl-alpha-D-glucosamine(2-)  (intracellular)
   Genes: murG or MetaCyc_GJPS_3246_MONOMER

Genes: GDIA_RS15925, MetaCyc_GJPS_3242_MONOMER, GDIA_RS15930, MetaCyc_GJPS_3241_MONOMER, murC, MetaCyc_GJPS_3247_MONOMER, murD, MetaCyc_GJPS_3244_MONOMER, GDIA_RS15890, MetaCyc_GJPS_3248_MONOMER, murA, MetaCyc_GJPS_1466_MONOMER, murB, GDIA_RS00110, MetaCyc_GJPS_1825_MONOMER, murG, MetaCyc_GJPS_3246_MONOMER, mraY, MetaCyc_GJPS_3243_MONOMER

Subsystem: Peptidoglycan biosynthesis